Ubiquinone and other terpenoid-quinone biosynthesis in Clostridium sp. CAG:533
Subsystem of 1262818.0 (lanl/friendlyNets), a genome-scale metabolic model of Clostridium sp. CAG:533. It holds 9 reactions.
The model file names no subsystems; reactions are grouped by the subsystem or pathway that their identifiers have in BiGG, VMH, KEGG or MetaCyc, so a group may be only a fragment of its pathway.

- 4-Hydroxybenzoate + Farnesylfarnesylgeraniol → 3-Octaprenyl-4-hydroxybenzoate + PPi + H+ in the cytosol. all-trans-octaprenyl-diphosphate:4-hydroxybenzoate 3-octaprenyltransferase (EC 2.5.1.-, 2.5.1.39), no gene assigned.
- Chorismate → Isochorismate in the cytosol. Chorismate hydroxymutase (EC 5.4.4.2, 5.4.99.6), no gene assigned.
- Isochorismate + 2-Oxoglutarate + H+ → CO2 + 2-Succinyl-5-enolpyruvyl-6-hydroxy-3-cyclohexene-1-carboxylate in the cytosol. 2-succinyl-5-enolpyruvyl-6-hydroxy-3-cyclohexene-1-carboxylate synthase (EC 2.2.1.9), no gene assigned.
- 2-Succinyl-5-enolpyruvyl-6-hydroxy-3-cyclohexene-1-carboxylate → SHCHC + Pyruvate in the cytosol. 2-succinyl-6-hydroxy-2,4-cyclohexadiene-1-carboxylate synthase (EC 4.2.99.20), no gene assigned.
- SHCHC → H2O + Succinylbenzoate in the cytosol. (1R,6R)-6-hydroxy-2-succinylcyclohexa-2,4-diene-1-carboxylate hydrolyase (2-succinylbenzoate-forming) (EC 4.2.1.113), no gene assigned.
- Succinylbenzoate + ATP + CoA → PPi + AMP + H+ + Succinylbenzoyl-CoA in the cytosol. O-Succinylbenzoate:CoA ligase (AMP-forming) (EC 6.2.1.26), no gene assigned.
- 2-Octaprenyl-6-methoxyphenol + NADPH + O2 → H2O + NADP + H+ + 2-Octaprenyl-6-methoxy-1,4-benzoquinone in the cytosol. rxn03396 (EC 1.14.13.-), no gene assigned.
- 2-Octaprenyl-6-methoxy-1,4-benzoquinone + S-Adenosyl-L-methionine → 2-Octaprenyl-3-methyl-6-methoxy-1,4-benzoquinone + S-Adenosyl-homocysteine + H+ in the cytosol. rxn03397_c0 (EC 2.1.1.201), no gene assigned.
- O2 + NADPH + H+ + 2-Octaprenyl-3-methyl-6-methoxy-1,4-benzoquinone → 2-Octaprenyl-3-methyl-5-hydroxy-6-methoxy-1,4-benzoquinone + H2O + NADP in the cytosol. 2-Octaprenyl-3-methyl-6-methoxy-1,4-benzoquinone ,NADPH2:oxygen oxidoreductase (EC 1.14.13.-), no gene assigned.